Biotin metabolism in Beijerinckia indica subsp. indica ATCC 9039
Subsystem of KBase model GCF_000019845.1, a genome-scale metabolic model of Beijerinckia indica subsp. indica ATCC 9039. It holds 3 reactions and 4 genes.
The model file names no subsystems; reactions are grouped by the subsystem or pathway that their identifiers have in BiGG, VMH, KEGG or MetaCyc, so a group may be only a fragment of its pathway.

1. 6-Carboxyhexanoyl-CoA:L-alanine C-carboxyhexanoyltransferase (decarboxylating), EC 2.3.1.47
   L-Alanine + H+ + Pimeloyl-CoA -> CoA + CO2 + 8-Amino-7-oxononanoate  (cytosol)
   Genes: BIND_RS05640 and BIND_RS04140

2. S-Adenosyl-L-methionine:8-amino-7-oxononanoate aminotransferase, EC 2.6.1.62
   S-Adenosyl-L-methionine + 8-Amino-7-oxononanoate <-> 7-8-Diaminononanoate + S-Adenosyl-4-methylthio-2-oxobutanoate  (cytosol)
   Genes: BIND_RS04145

3. 7,8-Diaminononanoate:carbon-dioxide cyclo-ligase, EC 6.3.3.3
   ATP + CO2 + 7-8-Diaminononanoate -> ADP + Phosphate + 3 H+ + Dethiobiotin  (cytosol)
   Genes: BIND_RS04135

Genes: BIND_RS04145, BIND_RS04135, BIND_RS05640, BIND_RS04140